One subsystem of iGD1348_working (diCenzo-GC/ViNE_Reconstruction), a genome-scale metabolic model of an organism or community that the file does not name: 6 reactions and 8 genes.
The model file names no subsystems; reactions are grouped by the subsystem or pathway that their identifiers have in BiGG, VMH, KEGG or MetaCyc, so a group may be only a fragment of its pathway.

1. Fructose bisphosphate aldolase, EC 4.1.2.13
   D-fructose-1,6-bisphosphate <=> Glycerone-phosphate + Glyceraldehyde3-phosphate  (cytosol)
   Genes: smb21192 or smb20199 or smc03983
   Note: PROTEIN_ASSOCIATION:(CbbA2 or CbbA or FbaB);KEGG_RID:R01068;PROTEIN_CLASS:4.1.2.13;SUPPORT_LEVEL:Predicted;REFERENCES:;Each of these genes show similarity to genes encoding fructuse bisphosphate aldolases, however, it has not been experimentially determined which one(s) display this activity in S. meliloti.

2. Fructose-1 6-bisphosphatase, EC 3.1.3.11
   H2O + D-fructose-1,6-bisphosphate => Phosphate + D-fructose-6-phosphate  (cytosol)
   Genes: smb20202
   Note: PROTEIN_ASSOCIATION:(CbbF);KEGG_RID:R00762;PROTEIN_CLASS:3.1.3.11;SUPPORT_LEVEL:Experimental but incomplete;REFERENCES:Pickering and Oresnik 2008;Experimental data is consistent with cbbF encoding a fructose-1,6-bisphosphatase.  However, deletion of this gene does not prevent growth with gluconeogenic substrate suggesting at least one additional copy exists in the genome (diCenzo et al 2016).

3. Trimethylamine N-oxide demethylase, EC 4.1.2.32
   H+ + Tetrahydrofolate + (CH3)3NO <=> H2O + 5-10-Methylenetetrahydrofolate + (CH3)2NH  (cytosol)
   Genes: smc04148
   Note: PROTEIN_ASSOCIATION:Tmd;KEGG_RID:R02512;PROTEIN_CLASS:4.1.2.32;SUPPORT_LEVEL:Predicted;REFERENCES:

4. S-(hydroxymethyl)glutathione synthase, EC 4.4.1.22
   GSH + Formaldehyde <=> S-(Hydroxymethyl)glutathione  (cytosol)
   Genes: smb20186
   Note: PROTEIN_ASSOCIATION:Gfa;KEGG_RID:;PROTEIN_CLASS:4.4.1.22;SUPPORT_LEVEL:Predicted;REFERENCES:

5. S-(hydroxymethyl)glutathione dehydrogenase, EC 1.-.-.-, 1.1.1.284
   NAD + S-(Hydroxymethyl)glutathione <=> NADH + H+ + S-Formylglutathione  (cytosol)
   Genes: smb20170
   Note: PROTEIN_ASSOCIATION:FlhA;KEGG_RID:;PROTEIN_CLASS:1.1.1.284;SUPPORT_LEVEL:Predicted;REFERENCES:;Two other putative flhA genes are present in the genome (smc01270 and sma2113), but as smb20170 is the only one that is part of an one carbon metabolism locus, it was the only one included here.

6. S-Formylglutathione hydrolase, EC 3.1.2.12
   H2O + S-Formylglutathione <=> GSH + Formate + H+  (cytosol)
   Genes: smc20171
   Note: PROTEIN_ASSOCIATION:FghA;KEGG_RID:;PROTEIN_CLASS:1.1.1.284;SUPPORT_LEVEL:Predicted;REFERENCES:;One other putative flhA genes are present in the genome (smc01273) but as smb20170 is the only one that is part of an one carbon metabolism locus, it was the only one included here.

Genes: smb21192, smb20199, smc03983, smb20202, smc04148, smb20186, smb20170, smc20171

Subsystem: Methane metabolism